Amino sugar and nucleotide sugar metabolism in Corynebacterium jeikeium (strain K411)
Subsystem of Path2Models BMID000000141918, a genome-scale metabolic model of Corynebacterium jeikeium (strain K411). It holds 28 reactions and 38 genes.
The model assigns no subsystems; reactions are grouped by the KEGG pathway of their KEGG reaction, so a group may be only a fragment of its pathway. Arrows are two-way because the pipeline did not curate directions.

1. UDP-glucose 4-epimerase (MNXR55998_i), EC 5.1.3.2
   UDP-D-glucose(2-) <-> UDP-alpha-D-galactose  (intracellular)
   Genes: jk1098 or MetaCyc_GJ8V_1140_MONOMER

2. UDP-glucose:alpha-D-galactose-1-phosphate uridylyltransferase (MNXR56013_i), EC 2.7.7.12
   alpha-D-galactose 1-phosphate(2-) + UDP-D-glucose(2-) <-> alpha-D-glucose 1-phosphate(2-) + UDP-alpha-D-galactose  (intracellular)
   Genes: jk0290 or MetaCyc_GJ8V_296_MONOMER

3. alpha-D-Glucose 1-phosphate 1,6-phosphomutase (MNXR34277_i), EC 5.4.2.10, 5.4.2.2, 5.4.2.5, 5.4.2.6, 5.4.2.8
   alpha-D-glucose 6-phosphate(2-) <-> alpha-D-glucose 1-phosphate(2-)  (intracellular)
   Genes: jk0468 or MetaCyc_GJ8V_486_MONOMER

4. UTP:alpha-D-glucose-1-phosphate uridylyltransferase (MNXR37123_i), EC 2.7.7.9
   H(+) + diphosphate(3-) + UDP-D-glucose(2-) <-> H(+) + UTP (3-) + alpha-D-glucose 1-phosphate(2-)  (intracellular)
   Genes: jk1525 or MetaCyc_GJ8V_1573_MONOMER

5. ATP:alpha-D-glucose-1-phosphate adenylyltransferase (MNXR33815_i), EC 2.7.7.27
   H(+) + ATP + alpha-D-glucose 1-phosphate(2-) <-> diphosphate(3-) + ADP-D-glucose  (intracellular)
   Genes: jk1383 or MetaCyc_GJ8V_1429_MONOMER

6. GTP:alpha-D-mannose-1-phosphate guanylyltransferase (MNXR3412_i), EC 2.7.7.13
   H(+) + GTP + alpha-D-mannose 1-phosphate(2-) <-> diphosphate(3-) + GDP-alpha-D-mannose  (intracellular)
   Genes: jk1645 or MetaCyc_GJ8V_1694_MONOMER

7. GDP:D-mannose-1-phosphate guanylyltransferase (MNXR55693_i), EC 2.7.7.22
   H(+) + GDP-alpha-D-mannose + phosphate <-> H(+) + GDP(2-) + alpha-D-mannose 1-phosphate(2-)  (intracellular)
   Genes: jk1645 or MetaCyc_GJ8V_1694_MONOMER

8. D-mannose 6-phosphate 1,6-phosphomutase (MNXR4351_i), EC 5.4.2.8
   alpha-D-mannose 1-phosphate(2-) <-> D-mannopyranose 6-phosphate(2-)  (intracellular)
   Genes: jk1641 or jk1675 or MetaCyc_GJ8V_1690_MONOMER

9. D-mannose-6-phosphate aldose-ketose-isomerase (MNXR35641_i), EC 5.3.1.8
   beta-D-fructofuranose 6-phosphate(2-) <-> D-mannopyranose 6-phosphate(2-)  (intracellular)
   Genes: jk1640 or MetaCyc_GJ8V_1689_MONOMER

10. UTP:N-acetyl-alpha-D-glucosamine-1-phosphate uridylyltransferase (MNXR5200_i), EC 2.7.7.23
   H(+) + diphosphate(3-) + UDP-N-acetyl-alpha-D-glucosamine(2-) <-> H(+) + UTP (3-) + N-acetyl-alpha-D-glucosamine 1-phosphate(2-)  (intracellular)
   Genes: jk1492 or MetaCyc_GJ8V_1540_MONOMER

11. Acetyl-CoA:D-glucosamine-1-phosphate N-acetyltransferase (MNXR2417_i), EC 2.3.1.157
   H(+) + CoA + N-acetyl-alpha-D-glucosamine 1-phosphate(2-) <-> acetyl-CoA(4-) + alpha-D-glucosamine 1-phosphate(1-)  (intracellular)
   Genes: jk1492 or MetaCyc_GJ8V_1540_MONOMER

12. acetyl-CoA:D-glucosamine-6-phosphate N-acetyltransferase (MNXR375_i), EC 2.3.1.4
   H(+) + CoA + N-acetyl-D-glucosamine 6-phosphate <-> acetyl-CoA(4-) + 2-ammonio-2-deoxy-D-glucopyranose 6-phosphate(1-)  (intracellular)
   Genes: jk2047

13. L-glutamine:D-fructose-6-phosphate isomerase (deaminating) (MNXR37162_i), EC 2.6.1.16
   L-glutamine zwitterion + beta-D-fructofuranose 6-phosphate(2-) <-> 2-ammonio-2-deoxy-D-glucopyranose 6-phosphate(1-) + L-glutamate  (intracellular)
   Genes: jk1735 or jk0065 or MetaCyc_GJ8V_1784_MONOMER

14. N-Acetyl-D-glucosamine-6-phosphate amidohydrolase (MNXR542_i), EC 3.5.1.25
   H2O + N-acetyl-D-glucosamine 6-phosphate <-> acetate + 2-ammonio-2-deoxy-D-glucopyranose 6-phosphate(1-)  (intracellular)
   Genes: jk2047

15. D-Glucosamine 1-phosphate 1,6-phosphomutase (MNXR4183_i), EC 5.4.2.10, 5.4.2.2
   alpha-D-glucosamine 1-phosphate(1-) <-> 2-ammonio-2-deoxy-D-glucopyranose 6-phosphate(1-)  (intracellular)
   Genes: jk1743 or MetaCyc_GJ8V_1792_MONOMER

16. D-glucosamine-6-phosphate aminohydrolase (ketol isomerizing) (MNXR37125_i), EC 3.5.99.6
   H2O + 2-ammonio-2-deoxy-D-glucopyranose 6-phosphate(1-) <-> NH4(+) + beta-D-fructofuranose 6-phosphate(2-)  (intracellular)
   Genes: jk0065 or jk1735

17. alpha-D-Glucose 6-phosphate ketol-isomerase (MNXR35757_i), EC 5.3.1.9
   beta-D-fructofuranose 6-phosphate(2-) <-> alpha-D-glucose 6-phosphate(2-)  (intracellular)
   Genes: jk0449 or MetaCyc_GJ8V_466_MONOMER

18. Protein-N(pai)-phosphohistidine:sugar N(pai)-phosphotransferase (MNXR15133_i), EC 2.7.1.69
   2 H(+) + alpha-D-glucose 6-phosphate(2-) + Protein histidine <-> D-glucopyranose + Protein N(pi)-phospho-L-histidine  (intracellular)
   Genes: jk0206

19. Protein-N(pai)-phosphohistidine:sugar N(pai)-phosphotransferase (MNXR18215_i), EC 2.7.1.69
   2 H(+) + N-acetyl-beta-muramate 6-phosphate + Protein histidine <-> N-acetylmuramate + Protein N(pi)-phospho-L-histidine  (intracellular)
   Genes: jk0206

20. ATP:alpha-D-glucose 6-phosphotransferase (MNXR14890_i), EC 2.7.1.1, 2.7.1.2
   H(+) + alpha-D-glucose 6-phosphate(2-) + ADP <-> ATP + alpha-D-glucose  (intracellular)
   Genes: jk0728 or jk1086

21. Polyphosphate:D-glucose 6-phosphotransferase (MNXR14977_i), EC 2.7.1.63
   an oligophosphate + alpha-D-glucose <-> an oligophosphate + alpha-D-glucose 6-phosphate(2-)  (intracellular)
   Genes: jk1086 or jk0728

22. UTP:alpha-D-galactose-1-phosphate uridylyltransferase (MNXR55540_i), EC 2.7.7.10
   H(+) + diphosphate(3-) + UDP-alpha-D-galactose <-> H(+) + UTP (3-) + alpha-D-galactose 1-phosphate(2-)  (intracellular)
   Genes: jk0290

23. ATP:D-galactose 1-phosphotransferase (MNXR32659_i), EC 2.7.1.6
   H(+) + alpha-D-galactose 1-phosphate(2-) + ADP <-> ATP + D-galactopyranose  (intracellular)
   Genes: jk0291

24. Phosphoenolpyruvate:UDP-N-acetyl-D-glucosamine 1-carboxyvinyl-transferase (MNXR55980_i), EC 2.5.1.7
   UDP-N-acetyl-alpha-D-glucosamine(2-) + phosphoenolpyruvate <-> UDP-N-acetyl-3-O-(1-carboxylatovinyl)-alpha-D-glucosamine + phosphate  (intracellular)
   Genes: jk0398 or MetaCyc_GJ8V_411_MONOMER

25. UDP-N-acetylmuramate:NADP+ oxidoreductase (MNXR56251_i), EC 1.1.1.158
   H(+) + NADH(2-) + UDP-N-acetyl-3-O-(1-carboxylatovinyl)-alpha-D-glucosamine <-> UDP-N-acetyl-alpha-D-muramate + NAD(+)  (intracellular)
   Genes: jk1919

26. UDP-glucose:NAD+ 6-oxidoreductase (MNXR24865_i), EC 1.1.1.22
   H2O + UDP-D-glucose(2-) + 2 NAD(+) <-> 3 H(+) + 2 NADH(2-) + UDP-alpha-D-glucuronate(3-)  (intracellular)
   Genes: jk0173 or MetaCyc_GJ8V_179_MONOMER

27. UDP-N-acetylmuramate:NADP+ oxidoreductase (MNXR55988_i), EC 1.1.1.158
   H(+) + UDP-N-acetyl-3-O-(1-carboxylatovinyl)-alpha-D-glucosamine + NADPH <-> NADP(+) + UDP-N-acetyl-alpha-D-muramate  (intracellular)
   Genes: jk1919 or MetaCyc_GJ8V_1972_MONOMER

28. chitobiose N-acetylglucosaminohydrolase (MNXR5635_i), EC 3.2.1.52
   N,N'-diacetylchitobiose + H2O <-> 2 N-acetyl-D-glucosamine  (intracellular)
   Genes: jk0169

Genes: jk0206, jk0449, MetaCyc_GJ8V_466_MONOMER, jk0468, MetaCyc_GJ8V_486_MONOMER, jk0728, jk1086, jk1525, MetaCyc_GJ8V_1573_MONOMER, jk0173, MetaCyc_GJ8V_179_MONOMER, jk1640, MetaCyc_GJ8V_1689_MONOMER, jk1641, jk1675, MetaCyc_GJ8V_1690_MONOMER, jk1645, MetaCyc_GJ8V_1694_MONOMER, jk1098, MetaCyc_GJ8V_1140_MONOMER, jk0290, MetaCyc_GJ8V_296_MONOMER, jk0291, jk1735, jk0065, MetaCyc_GJ8V_1784_MONOMER, jk1383, MetaCyc_GJ8V_1429_MONOMER, jk1492, MetaCyc_GJ8V_1540_MONOMER, jk2047, jk1743, MetaCyc_GJ8V_1792_MONOMER, jk0398, MetaCyc_GJ8V_411_MONOMER, jk1919, MetaCyc_GJ8V_1972_MONOMER, jk0169